# Biosynthesis of secondary metabolites - Amphiprion ocellaris (clown anemonefish) (part 2 of 3)
KEGG pathway aoce01110
Organism: Amphiprion ocellaris (clown anemonefish) (Eukaryotes > Animals > Fishes > other Teleostei)
The steps and any description are KEGG's general ones. This genome's genes are matched to them by orthology.

[Further reactions]
Pyruvate <=> Acetyl-CoA. Pyruvate + CoA + NAD+ <=> Acetyl-CoA + CO2 + NADH + H+ (R00209, EC 1.2.1.104). Catalysed by pyruvate dehydrogenase E1 component subunit alpha: pdha1b (111564564), pdha1a (111573817); pyruvate dehydrogenase E1 component subunit beta: pdhb (111575268); dihydrolipoyl dehydrogenase: dldh; pyruvate dehydrogenase E2 component (dihydrolipoyllysine-residue acetyltransferase): dlat (111580642), 111580783.
Oxaloacetate <=> Phosphoenolpyruvate. GTP + Oxaloacetate <=> GDP + Phosphoenolpyruvate + CO2 (R00431, EC 4.1.1.32). Catalysed by phosphoenolpyruvate carboxykinase (GTP): pck1 (111566859), pck2 (111579341).
Oxaloacetate <=> Phosphoenolpyruvate. ITP + Oxaloacetate <=> IDP + Phosphoenolpyruvate + CO2 (R00726, EC 4.1.1.32). Catalysed by phosphoenolpyruvate carboxykinase (GTP): pck1, pck2.
Sinapyl alcohol <=> Syringyl lignin (R03919, EC 1.11.1.7). Catalysed by peroxiredoxin 6: prdx6 (111577521), 111587176.
3,4-Dihydroxy-L-phenylalanine <=> Dopamine. 3,4-Dihydroxy-L-phenylalanine <=> Dopamine + CO2 (R02080, EC 4.1.1.28). Catalysed by aromatic-L-amino-acid/L-tryptophan decarboxylase: ddc.
Dopamine <=> 3,4-Dihydroxyphenylacetaldehyde. Dopamine + H2O + Oxygen <=> 3,4-Dihydroxyphenylacetaldehyde + Ammonia + Hydrogen peroxide (R04300, EC 1.4.3.21, 1.4.3.4). Catalysed by monoamine oxidase: maoa (111563864), si:ch211-127i16.2 (111579096); primary-amine oxidase: aoc2 (111562456), 111562457.
L-Tyrosine <=> 3-(4-Hydroxyphenyl)pyruvate. L-Tyrosine + H2O + Oxygen <=> 3-(4-Hydroxyphenyl)pyruvate + Ammonia + Hydrogen peroxide (R00729, EC 1.4.3.2). Catalysed by L-amino-acid oxidase: 111571215, il4i1 (111571474), 111585375, 111585379.
L-Tyrosine <=> 3,4-Dihydroxy-L-phenylalanine. L-Tyrosine + Oxygen <=> 3,4-Dihydroxy-L-phenylalanine + H2O (R00731, EC 1.14.18.1). Catalysed by tyrosinase: 111565888, tyr (111572659), 111573059.
L-Tyrosine <=> 3-(4-Hydroxyphenyl)pyruvate. L-Tyrosine + 2-Oxoglutarate <=> 3-(4-Hydroxyphenyl)pyruvate + L-Glutamate (R00734, EC 2.6.1.1, 2.6.1.5). Catalysed by tyrosine aminotransferase: tat; aspartate aminotransferase, cytoplasmic: got1, got1l1, 111580410; aspartate aminotransferase, mitochondrial: got2b.
L-Tyrosine <=> Tyramine. L-Tyrosine <=> Tyramine + CO2 (R00736, EC 4.1.1.28). Catalysed by aromatic-L-amino-acid/L-tryptophan decarboxylase: ddc.
Tyramine <=> Dopamine. Tyramine + Oxygen + NADH + H+ <=> Dopamine + NAD+ + H2O (R02383, EC 1.14.18.1). Catalysed by tyrosinase: 111565888, tyr, 111573059.
L-Tyrosine <=> 3,4-Dihydroxy-L-phenylalanine. L-Tyrosine + Tetrahydrobiopterin + Oxygen <=> 3,4-Dihydroxy-L-phenylalanine + 4a-Hydroxytetrahydrobiopterin (R07212, EC 1.14.16.2). Catalysed by tyrosine 3-monooxygenase: th (111582533), th2 (111586653).
Coniferyl alcohol <=> Guaiacyl lignin (R02596, EC 1.11.1.7). Catalysed by peroxiredoxin 6: prdx6, 111587176.
4-Coumaryl alcohol <=> p-Hydroxyphenyl lignin (R04007, EC 1.11.1.7). Catalysed by peroxiredoxin 6: prdx6, 111587176.
Dimethylallyl diphosphate <=> tRNA containing 6-isopentenyladenosine. Dimethylallyl diphosphate + tRNA adenine <=> Diphosphate + tRNA containing 6-isopentenyladenosine (R01122, EC 2.5.1.75). Catalysed by tRNA dimethylallyltransferase: trit1 (111576990).
Menaquinone <=> Menaquinol. Menaquinone + H+ + NADH <=> Menaquinol + NAD+ (R02964, EC 1.6.5.2). Catalysed by NAD(P)H dehydrogenase (quinone): nqo1 (111569366), 111578954, 111578955.
Menaquinol <=> 2,3-Epoxymenaquinone. 2,3-Epoxymenaquinone + Gla protein + H2O <=> Menaquinol + Gla protein precursor + CO2 + Oxygen (R09991, EC 4.1.1.90). Catalysed by vitamin K-dependent gamma-carboxylase: ggcx (111568361).
Menaquinone <=> 2,3-Epoxymenaquinone. 2,3-Epoxymenaquinone + Dithiothreitol <=> Menaquinone + Oxidized dithiothreitol + H2O (R09992, EC 1.17.4.4). Catalysed by vitamin-K-epoxide reductase (warfarin-sensitive): vkorc1l1 (111572720), vkorc1 (111581582).
Phylloquinol <=> Phylloquinone. Phylloquinone + NADH + H+ <=> Phylloquinol + NAD+ (R03816, EC 1.6.5.2). Catalysed by NAD(P)H dehydrogenase (quinone): nqo1, 111578954, 111578955.
Phylloquinone <=> Vitamin K1 epoxide. Phylloquinone + Oxidized dithiothreitol + H2O <=> Vitamin K1 epoxide + Dithiothreitol (R03511, EC 1.17.4.4). Catalysed by vitamin-K-epoxide reductase (warfarin-sensitive): vkorc1l1, vkorc1.
Phylloquinol <=> Vitamin K1 epoxide. Gla protein + Vitamin K1 epoxide + H2O <=> Gla protein precursor + Phylloquinol + CO2 + Oxygen (R05144, EC 4.1.1.90). Catalysed by vitamin K-dependent gamma-carboxylase: ggcx.
L-Histidine <=> Histamine. L-Histidine <=> Histamine + CO2 (R01167, EC 4.1.1.22). Catalysed by histidine decarboxylase: hdc (111577617).
2-Oxoglutarate <=> Succinyl-CoA. 2-Oxoglutarate + CoA + NAD+ <=> Succinyl-CoA + CO2 + NADH + H+ (R08549, EC 1.2.1.105). Catalysed by 2-oxoglutarate dehydrogenase E1 component: ogdhl (111564369), ogdhb (111570189), ogdha (111571237); dihydrolipoyl dehydrogenase: dldh; 2-oxoglutarate dehydrogenase E2 component (dihydrolipoamide succinyltransferase): dlst (111577217), 111583364.
L-Glutamate <=> L-Glutamyl 5-phosphate. ATP + L-Glutamate <=> ADP + L-Glutamyl 5-phosphate (R00239, EC 2.7.2.11). Catalysed by delta-1-pyrroline-5-carboxylate synthetase: 111571793, aldh18a1 (111579056).
L-Glutamate <=> N-Acetyl-L-glutamate. Acetyl-CoA + L-Glutamate <=> CoA + N-Acetyl-L-glutamate (R00259, EC 2.3.1.1). Catalysed by N-acetylglutamate synthase: nags (111581744).
Uroporphyrinogen I <=> Coproporphyrinogen I. Uroporphyrinogen I <=> Coproporphyrinogen I + 4 CO2 (R04972, EC 4.1.1.37). Catalysed by uroporphyrinogen decarboxylase: urod.
Coproporphyrinogen III <=> Coproporphyrin III. Coproporphyrinogen III + 3 Oxygen <=> Coproporphyrin III + 3 Hydrogen peroxide (R04178, EC 1.3.3.15). Catalysed by protoporphyrinogen/coproporphyrinogen III oxidase: ppox.
Heme <=> Biliverdin. Heme + 3 [Reduced NADPH---hemoprotein reductase] + 3 Oxygen <=> Biliverdin + CO + Fe2+ + 3 [Oxidized NADPH---hemoprotein reductase] + 3 H2O (R00311, EC 1.14.14.18). Catalysed by heme oxygenase 1: hmox1a (111575507), 111584778; heme oxygenase 2: hmox2b (111567707), hmox2a (111569915).
Heme <=> Heme O. Heme + H2O + trans,trans-Farnesyl diphosphate <=> Heme O + Diphosphate (R07411, EC 2.5.1.141). Catalysed by heme o synthase: cox10 (111563277).
Heme O <=> Heme A. Heme O + H2O + 2 Acceptor <=> Heme A + 2 Reduced acceptor (R07412, EC 1.17.99.9). Catalysed by heme a synthase: cox15 (111579232).
3-Phospho-D-glycerate <=> 3-Phospho-D-glyceroyl phosphate. ATP + 3-Phospho-D-glycerate <=> ADP + 3-Phospho-D-glyceroyl phosphate (R01512, EC 2.7.2.3). Catalysed by phosphoglycerate kinase: pgk1 (111563005).
3-Phospho-D-glycerate <=> 3-Phosphonooxypyruvate. 3-Phospho-D-glycerate + NAD+ <=> 3-Phosphonooxypyruvate + NADH + H+ (R01513, EC 1.1.1.95). Catalysed by D-3-phosphoglycerate dehydrogenase / 2-oxoglutarate reductase: phgdh (111579197).
L-Serine <=> Pyruvate. L-Serine <=> Pyruvate + Ammonia (R00220, EC 4.3.1.17, 4.3.1.19). Catalysed by threonine dehydratase: 111573990; L-serine/L-threonine ammonia-lyase: sds (111580376), sdsl (111581700).
L-Serine <=> O-Phospho-L-serine. O-Phospho-L-serine + H2O <=> L-Serine + Orthophosphate (R00582, EC 3.1.3.3). Catalysed by phosphoserine phosphatase: psph (111564746).
O-Phospho-L-serine <=> 3-Phosphonooxypyruvate. O-Phospho-L-serine + 2-Oxoglutarate <=> 3-Phosphonooxypyruvate + L-Glutamate (R04173, EC 2.6.1.52). Catalysed by phosphoserine aminotransferase: psat1 (111580747).
L-Serine <=> L-Cysteine. L-Serine + Hydrogen sulfide <=> L-Cysteine + H2O (R00891, EC 4.2.1.22). Catalysed by cystathionine beta-synthase: cbsb (111568100), cbsa (111579459).
L-Serine <=> L-Cystathionine. L-Serine + L-Homocysteine <=> L-Cystathionine + H2O (R01290, EC 4.2.1.22). Catalysed by cystathionine beta-synthase: cbsb, cbsa.
L-Cystathionine <=> L-Cysteine. L-Cystathionine + H2O <=> L-Cysteine + Ammonia + 2-Oxobutanoate (R01001, EC 4.4.1.1). Catalysed by cystathionine gamma-lyase: cth (111569365), cth (111584154).
L-Cystathionine <=> L-Homocysteine. L-Cystathionine + H2O <=> L-Homocysteine + Ammonia + Pyruvate (R01286, EC 4.4.1.13). Catalysed by kynurenine---oxoglutarate transaminase / cysteine-S-conjugate beta-lyase / glutamine---phenylpyruvate transaminase: kyat1 (111564084), kyat3 (111575097).
L-Homocysteine <=> L-Methionine. 5-Methyltetrahydrofolate + L-Homocysteine <=> Tetrahydrofolate + L-Methionine (R00946, EC 2.1.1.13). Catalysed by 5-methyltetrahydrofolate--homocysteine methyltransferase: mtr (111569199), 111586806.
2-Oxo-5-methylthiopentanoic acid <=> Homomethionine. 2-Oxo-5-methylthiopentanoic acid + L-Amino acid <=> Homomethionine + 2-Oxo acid (R08622, EC 2.6.1.-). Catalysed by branched-chain amino acid aminotransferase: bcat2, bcat1.
L-Homocysteine <=> L-Methionine. Betaine + L-Homocysteine <=> N,N-Dimethylglycine + L-Methionine (R02821, EC 2.1.1.5). Catalysed by betaine-homocysteine S-methyltransferase: 111564721, 111564722, 111570352, 111581621, 111581625.
L-Homocysteine <=> L-Methionine. S-Methyl-L-methionine + L-Homocysteine <=> 2 L-Methionine (R11063, EC 2.1.1.10). Catalysed by homocysteine S-methyltransferase: zgc:172121 (111582635).
D-Glycerate <=> 2-Phospho-D-glycerate. D-Glycerate + ATP <=> 2-Phospho-D-glycerate + ADP (R08572, EC 2.7.1.165). Catalysed by glycerate 2-kinase: glyctk (111585432).
2-Phospho-D-glycerate <=> Phosphoenolpyruvate. 2-Phospho-D-glycerate <=> Phosphoenolpyruvate + H2O (R00658, EC 4.2.1.11). Catalysed by enolase 1/2/3: eno1b (111563212), eno1a (111570041), 111571074, eno3 (111584160), eno2 (111586836); enolase 4: eno4 (111586843).
2-Phospho-D-glycerate <=> 3-Phospho-D-glycerate (R01518, EC 5.4.2.11). Catalysed by 2,3-bisphosphoglycerate-dependent phosphoglycerate mutase: 111564371, pgam2 (111565727), pgam1b (111571862), 111572233; bisphosphoglycerate/phosphoglycerate mutase: bpgm (111567052).
Ammonia <=> L-Glutamine. L-Glutamine + H2O <=> L-Glutamate + Ammonia (R00256, EC 3.5.1.2, 6.3.5.5). Catalysed by glutaminase: glsb (111563286), gls2a (111567038), 111574163, gls2b (111576053); carbamoyl-phosphate synthase / aspartate carbamoyltransferase / dihydroorotase: cad.
L-Proline <=> (S)-1-Pyrroline-5-carboxylate. L-Proline + NAD+ <=> (S)-1-Pyrroline-5-carboxylate + NADH + H+ (R01248, EC 1.5.1.2). Catalysed by pyrroline-5-carboxylate reductase: pycr3 (111573390), pycr1a (111579418), pycr1b (111581953).
L-Proline <=> (S)-1-Pyrroline-5-carboxylate. L-Proline + NADP+ <=> (S)-1-Pyrroline-5-carboxylate + NADPH + H+ (R01251, EC 1.5.1.2). Catalysed by pyrroline-5-carboxylate reductase: pycr3, pycr1a, pycr1b.
L-Proline <=> (S)-1-Pyrroline-5-carboxylate. L-Proline + Quinone <=> (S)-1-Pyrroline-5-carboxylate + Hydroquinone (R01253, EC 1.5.5.2). Catalysed by proline dehydrogenase: prodhb (111565684), prodha (111574927).
ATP + Glycerol <=> ADP + sn-Glycerol 3-phosphate (R00847, EC 2.7.1.30). Catalysed by glycerol kinase: 111564220, gk (111587754).
ATP + Glycerone <=> ADP + Glycerone phosphate (R01011, EC 2.7.1.29). Catalysed by triose/dihydroxyacetone kinase / FAD-AMP lyase (cyclizing): tkfc (111587749).
ADP <=> ATP. ATP + H2O <=> ADP + Orthophosphate (R00086, EC 3.6.1.15, 3.6.1.5, 3.6.1.-). Catalysed by adenosinetriphosphatase: 111566507, entpd2b (111571558); apyrase: entpd1 (111568276), entpd3 (111589170); nucleoside-triphosphatase: ntpcr (111574723).
ATP + 1-Acylglycerol <=> ADP + 1-Acyl-sn-glycerol 3-phosphate (R02757, EC 2.7.1.94). Catalysed by acylglycerol kinase: agk (111567802).
Links 1-Acylglycerol and Glycerol. 1-Acylglycerol + H2O <=> Glycerol + Fatty acid (R01351, EC 3.1.1.23). Catalysed by acylglycerol lipase: mgll (111570005); abhydrolase domain-containing protein 16A: abhd16a (111569461).
Links Glycerol and D-Glyceraldehyde. Glycerol + NAD+ <=> D-Glyceraldehyde + NADH + H+ (R01036, EC 1.1.1.21). Catalysed by aldehyde reductase: 111563385.
Links D-Glyceraldehyde and D-Glycerate. D-Glyceraldehyde + NAD+ + H2O <=> D-Glycerate + NADH + H+ (R01752, EC 1.2.1.3). Catalysed by aldehyde dehydrogenase (NAD+): aldh16a1, aldh2, aldh3a2b, 111581222, 111581226; aldehyde dehydrogenase family 9 member A1: aldh9a1a.1, aldh9a1b; aldehyde dehydrogenase family 7 member A1: aldh7a1.
Links Glycerol and Triacylglycerol. Glycerol + Fatty acid <=> Triacylglycerol (R01350, EC 3.1.1.34). Catalysed by lipoprotein lipase: lpla (111585084), lpl2a (111586568).
Links Triacylglycerol and 1,2-Diacyl-sn-glycerol. Triacylglycerol + H2O <=> 1,2-Diacyl-sn-glycerol + Fatty acid (R02250, EC 3.1.1.3). Catalysed by bile salt-stimulated lipase: 111567072, 111571548, 111571549, 111571552, 111571553, 111571556, 111582678; patatin-like phospholipase domain-containing protein 3: pnpla3 (111564028); pancreatic lipase-related protein 1: 111586638; patatin-like phospholipase domain-containing protein 2: pnpla1 (111573854), pnpla2 (111577265), 111580511; hepatic triacylglycerol lipase: lipca (111578413); endothelial lipase: lipg (111567821).
1,2-Diacyl-sn-glycerol <=> Phosphatidate. Phosphatidate + H2O <=> 1,2-Diacyl-sn-glycerol + Orthophosphate (R02239, EC 3.1.3.4). Catalysed by phospholipid phosphatase: plpp1a (111564838), plpp2a (111567714), 111569923, 111573484, plpp2b (111573563), ppap2d (111573677), plpp3 (111579214), 111587216; phosphatidate phosphatase LPIN: lpin1a (111562678), 111565884, 111569340, lpin1b (111577219), lpin2 (111579536); diacylglycerol diphosphate phosphatase / phosphatidate phosphatase: plpp5 (111573369), plpp4 (111579179).
Phosphatidylserine <=> Phosphatidylethanolamine. Phosphatidylserine <=> Phosphatidylethanolamine + CO2 (R02055, EC 4.1.1.65). Catalysed by phosphatidylserine decarboxylase: pisd (111564355).
Phosphatidylethanolamine <=> Phosphatidate. Phosphatidylethanolamine + H2O <=> Ethanolamine + Phosphatidate (R02051, EC 3.1.4.4). Catalysed by phospholipase D1/2: pld1a (111569664), pld2 (111577646), pld1b (111583755); phospholipase D3/4: pld4 (111582270), pld3 (111583200).
Phosphatidate <=> CDP-diacylglycerol. CTP + Phosphatidate <=> Diphosphate + CDP-diacylglycerol (R01799, EC 2.7.7.41). Catalysed by phosphatidate cytidylyltransferase: cds2 (111588231), cds1 (129349108).
Phosphatidylcholine <=> Phosphatidate. Phosphatidylcholine + H2O <=> Phosphatidate + Choline (R01310, EC 3.1.4.4). Catalysed by phospholipase D1/2: pld1a, pld2, pld1b; phospholipase D3/4: pld4, pld3.
Phosphatidate <=> 1-Acyl-sn-glycerol 3-phosphate. Phosphatidate + CoA <=> 1-Acyl-sn-glycerol 3-phosphate + Acyl-CoA (R02241, EC 2.3.1.51). Catalysed by lysophosphatidate acyltransferase: agpat2 (111565148); lysocardiolipin and lysophospholipid acyltransferase: lclat1 (111573298); lysophospholipid acyltransferase 1/2: mboat2a (111565941), mboat2b (111570997), mboat1 (111572929); lysophosphatidic acid acyltransferase / lysophosphatidylinositol acyltransferase: agpat4 (111562969), agpat3 (111565902), 118470241; lysophosphatidiate acyltransferase: agpat5 (111581428).
1,2-Diacyl-sn-glycerol <=> Phosphatidate. ATP + 1,2-Diacyl-sn-glycerol <=> ADP + Phosphatidate (R02240, EC 2.7.1.107). Catalysed by diacylglycerol kinase (ATP): si:dkey-172j4.3 (111562805), dgkh (111568236), dgkb (111573613), dgke (111575043), dgkg (111578199), 111579043, dgkab (111579735), dgkaa (111581382), 111583319, 111583750, dgki (111585384), dgkzb (111585664).
Links Triacylglycerol and 1,2-Diacyl-sn-glycerol. Triacylglycerol + CoA <=> 1,2-Diacyl-sn-glycerol + Acyl-CoA (R02251, EC 2.3.1.20). Catalysed by diacylglycerol O-acyltransferase 1: dgat1a (111567391), 111573142, 111581748; diacylglycerol O-acyltransferase 2: mogat3b (111577661), dgat2 (111587031).
Phosphatidylcholine <=> (9Z,12Z,15Z)-Octadecatrienoic acid. Phosphatidylcholine + H2O <=> 1-Acyl-sn-glycero-3-phosphocholine + (9Z,12Z,15Z)-Octadecatrienoic acid (R07859, EC 3.1.1.4). Catalysed by secretory phospholipase A2: proca1 (111567505), pla2g3 (111572913), 111574313, 111574314, 111574315, 111575054, pla2g12b (111576104), pla2g10 (111576712), pla2g12a (111579352), 111580366, 111586177, 129347234; phospholipase B1, membrane-associated: plb1 (111573275), 111578341, si:dkey-177p2.18 (118470902); cytosolic phospholipase A2: pla2g4ab (111585764), 111586157, zmp:0000000629 (111586158); calcium-independent phospholipase A2: 111588208; HRAS-like suppressor 3: 111576369, 111580109, plaat1l (118470808).
Phosphatidylcholine <=> (9Z,12Z,15Z)-Octadecatrienoic acid. Phosphatidylcholine + H2O <=> 2-Acyl-sn-glycero-3-phosphocholine + (9Z,12Z,15Z)-Octadecatrienoic acid (R07860, EC 3.1.1.32). Catalysed by HRAS-like suppressor 3: 111576369, 111580109, plaat1l.
Phosphatidylethanolamine <=> 1,2-Diacyl-sn-glycerol. Phosphatidylethanolamine + H2O <=> 1,2-Diacyl-sn-glycerol + Ethanolamine phosphate (R02052, EC 3.1.4.62). Catalysed by sphingomyelin synthase / ceramide phosphoethanolamine synthase / phosphatidylethanolamine phospholipase C: 111562752, sgms2a (111570987), sgms1a (111588577); ceramide phosphoethanolamine synthase / phosphatidylethanolamine phospholipase C: samd8a (111574787), 111581412.
Phosphatidylethanolamine <=> Phosphatidyl-N-methylethanolamine. S-Adenosyl-L-methionine + Phosphatidylethanolamine <=> S-Adenosyl-L-homocysteine + Phosphatidyl-N-methylethanolamine (R02056, EC 2.1.1.17). Catalysed by phosphatidylethanolamine/phosphatidyl-N-methylethanolamine N-methyltransferase: pemt (111571614).
Phosphatidyl-N-methylethanolamine <=> Phosphatidyl-N-dimethylethanolamine. S-Adenosyl-L-methionine + Phosphatidyl-N-methylethanolamine <=> S-Adenosyl-L-homocysteine + Phosphatidyl-N-dimethylethanolamine (R03424, EC 2.1.1.71). Catalysed by phosphatidylethanolamine/phosphatidyl-N-methylethanolamine N-methyltransferase: pemt.
Phosphatidyl-N-dimethylethanolamine <=> Phosphatidylcholine. S-Adenosyl-L-methionine + Phosphatidyl-N-dimethylethanolamine <=> S-Adenosyl-L-homocysteine + Phosphatidylcholine (R01320, EC 2.1.1.71). Catalysed by phosphatidylethanolamine/phosphatidyl-N-methylethanolamine N-methyltransferase: pemt.
Phosphatidylethanolamine <=> 1,2-Diacyl-sn-glycerol. CDP-ethanolamine + 1,2-Diacyl-sn-glycerol <=> CMP + Phosphatidylethanolamine (R02057, EC 2.7.8.1). Catalysed by ethanolaminephosphotransferase: selenoi (111587915); choline/ethanolamine phosphotransferase: cept1b (111575997).
Phosphatidylserine <=> Phosphatidylethanolamine. Phosphatidylethanolamine + L-Serine <=> Phosphatidylserine + Ethanolamine (R07376, EC 2.7.8.29). Catalysed by phosphatidylserine synthase 2: ptdss2 (111582802).
ADP <=> ATP. ATP + NDP <=> ADP + Nucleoside triphosphate (R00331, EC 2.7.4.6). Catalysed by nucleoside-diphosphate kinase: nme3 (111565326), nme4 (111579257), 111579309, 111581431, nme7 (111582632), nme6 (111587161); adenylate/nucleoside-diphosphate kinase: ak9 (111587096).
L-Ornithine <=> L-Glutamate 5-semialdehyde. L-Ornithine + 2-Oxoglutarate <=> L-Glutamate 5-semialdehyde + L-Glutamate (R00667, EC 2.6.1.13). Catalysed by ornithine--oxo-acid transaminase: oat (111570634).
L-Glutamate 5-semialdehyde <=> L-Glutamyl 5-phosphate. L-Glutamate 5-semialdehyde + Orthophosphate + NADP+ <=> L-Glutamyl 5-phosphate + NADPH + H+ (R03313, EC 1.2.1.41). Catalysed by delta-1-pyrroline-5-carboxylate synthetase: 111571793, aldh18a1.
L-Ornithine <=> Putrescine. L-Ornithine <=> Putrescine + CO2 (R00670, EC 4.1.1.17). Catalysed by ornithine decarboxylase: odc1 (111571201), 111584529.
N-Methylputrescine <=> 1-Methylpyrrolinium. N-Methylputrescine + Oxygen + H+ <=> 1-Methylpyrrolinium + Hydrogen peroxide + Ammonia (R04027, EC 1.4.3.21). Catalysed by primary-amine oxidase: aoc2, 111562457.
S-Adenosylmethioninamine + Putrescine <=> Spermidine. S-Adenosylmethioninamine + Putrescine <=> 5'-Methylthioadenosine + Spermidine (R01920, EC 2.5.1.16). Catalysed by spermidine synthase: srm (111566406).
sn-Glycerol 3-phosphate <=> Glycerone phosphate. sn-Glycerol 3-phosphate + NAD+ <=> Glycerone phosphate + NADH + H+ (R00842, EC 1.1.1.8). Catalysed by glycerol-3-phosphate dehydrogenase (NAD+): 111567043, gpd1b (111576055), 111581789.
sn-Glycerol 3-phosphate <=> Glycerone phosphate. sn-Glycerol 3-phosphate + FAD <=> Glycerone phosphate + FADH2 (R00848, EC 1.1.5.3). Catalysed by glycerol-3-phosphate dehydrogenase: gpd2 (111581941).
sn-Glycerol 3-phosphate <=> 1-Acyl-sn-glycerol 3-phosphate. sn-Glycerol 3-phosphate + Acyl-CoA <=> 1-Acyl-sn-glycerol 3-phosphate + CoA (R00851, EC 2.3.1.15). Catalysed by glycerol-3-phosphate O-acyltransferase 1/2: gpat2 (111564712), gpam (111566729); glycerol-3-phosphate O-acyltransferase 3/4: 111567683, agpat9l (111567834), gpat3 (111571149), gpat4 (111582156).
D-Ribulose 5-phosphate <=> D-Xylulose 5-phosphate (R01529, EC 5.1.3.1). Catalysed by ribulose-phosphate 3-epimerase: rpe (111578969).
4-Hydroxy-3-polyprenylbenzoate <=> 3,4-Dihydroxy-5-polyprenylbenzoate. 4-Hydroxy-3-polyprenylbenzoate + 2 Reduced [2Fe-2S] ferredoxin + Oxygen + 2 H+ <=> 3,4-Dihydroxy-5-polyprenylbenzoate + 2 Oxidized [2Fe-2S] ferredoxin + H2O (R08770, EC 1.14.15.45). Catalysed by 4-hydroxy-3-polyprenylbenzoate 5-hydroxylase / 2-methoxy-6-polyprenylphenol 4-hydroxylase: coq6 (111583159).
3,4-Dihydroxy-5-polyprenylbenzoate <=> 3-Methoxy-4-hydroxy-5-polyprenylbenzoate. 3,4-Dihydroxy-5-polyprenylbenzoate + S-Adenosyl-L-methionine <=> 3-Methoxy-4-hydroxy-5-polyprenylbenzoate + S-Adenosyl-L-homocysteine (R08771, EC 2.1.1.114). Catalysed by polyprenyldihydroxybenzoate methyltransferase / 3-demethylubiquinol 3-O-methyltransferase: coq3 (111575801).
3-Methoxy-4-hydroxy-5-polyprenylbenzoate <=> 2-Polyprenyl-6-methoxyphenol. 3-Methoxy-4-hydroxy-5-polyprenylbenzoate <=> 2-Polyprenyl-6-methoxyphenol + CO2 (R08772, EC 4.1.1.130). Catalysed by 4-hydroxy-3-methoxy-5-polyprenylbenzoate decarboxylase: coq4 (111584315).
2-Polyprenyl-6-methoxyphenol <=> 2-Polyprenyl-6-methoxy-1,4-benzoquinone. 2-Polyprenyl-6-methoxyphenol + Oxygen <=> 2-Polyprenyl-6-methoxy-1,4-benzoquinone + H2O (R08773, EC 1.14.13.-). Catalysed by 4-hydroxy-3-polyprenylbenzoate 5-hydroxylase / 2-methoxy-6-polyprenylphenol 4-hydroxylase: coq6.
2-Polyprenyl-6-methoxy-1,4-benzoquinone <=> 2-Polyprenyl-3-methyl-6-methoxy-1,4-benzoquinone. 2-Polyprenyl-6-methoxy-1,4-benzoquinone + S-Adenosyl-L-methionine <=> 2-Polyprenyl-3-methyl-6-methoxy-1,4-benzoquinone + S-Adenosyl-L-homocysteine (R08774). Catalysed by 2-methoxy-6-polyprenyl-1,4-benzoquinol methylase: coq5.
2-Polyprenyl-3-methyl-6-methoxy-1,4-benzoquinone <=> 2-Polyprenyl-3-methyl-5-hydroxy-6-methoxy-1,4-benzoquinone. 2-Polyprenyl-3-methyl-6-methoxy-1,4-benzoquinone + Reduced acceptor + Oxygen <=> 2-Polyprenyl-3-methyl-5-hydroxy-6-methoxy-1,4-benzoquinone + Acceptor + H2O (R08775, EC 1.14.13.-). Catalysed by 3-demethoxyubiquinol 3-hydroxylase: coq7.
2-Polyprenyl-3-methyl-5-hydroxy-6-methoxy-1,4-benzoquinone <=> Ubiquinone. 2-Polyprenyl-3-methyl-5-hydroxy-6-methoxy-1,4-benzoquinone + S-Adenosyl-L-methionine <=> Ubiquinone + S-Adenosyl-L-homocysteine (R08781, EC 2.1.1.64). Catalysed by polyprenyldihydroxybenzoate methyltransferase / 3-demethylubiquinol 3-O-methyltransferase: coq3.
2-Polyprenyl-3-methyl-6-methoxy-1,4-benzoquinone <=> 2-Polyprenyl-3-methyl-5-hydroxy-6-methoxy-1,4-benzoquinone. 2-Polyprenyl-3-methyl-6-methoxy-1,4-benzoquinone + NADH + Oxygen <=> 2-Polyprenyl-3-methyl-5-hydroxy-6-methoxy-1,4-benzoquinone + NAD+ + H2O (R13408, EC 1.14.13.253). Catalysed by 3-demethoxyubiquinone 3-hydroxylase (NADH): coq7.
D-Fructose 6-phosphate <=> D-Fructose 1,6-bisphosphate. ATP + D-Fructose 6-phosphate <=> ADP + D-Fructose 1,6-bisphosphate (R00756, EC 2.7.1.11). Catalysed by 6-phosphofructokinase 1: 111563872, pfkm (111566980), pfkla (111575578), pfkpa (111577540), pfkmb (111588746).
D-Fructose 1,6-bisphosphate <=> Glycerone phosphate + D-Glyceraldehyde 3-phosphate (R01068, EC 4.1.2.13). Catalysed by fructose-bisphosphate aldolase, class I: aldob (111569501), aldoca (111570123), aldocb (111577734), 111581579.
D-Glyceraldehyde 3-phosphate <=> Glycerone phosphate (R01015, EC 5.3.1.1). Catalysed by triosephosphate isomerase (TIM): tpi1a (111569237), tpi1b (111571079).
D-Glyceraldehyde 3-phosphate <=> 3-Phospho-D-glyceroyl phosphate. D-Glyceraldehyde 3-phosphate + Orthophosphate + NAD+ <=> 3-Phospho-D-glyceroyl phosphate + NADH + H+ (R01061, EC 1.2.1.12). Catalysed by glyceraldehyde 3-phosphate dehydrogenase (phosphorylating): gapdh (111564297), 111567351, 111584469, 111585177; glyceraldehyde-3-phosphate dehydrogenase (phosphorylating), spermatogenic: gapdhs (111586828).
D-Glyceraldehyde 3-phosphate + D-Fructose 6-phosphate <=> D-Erythrose 4-phosphate + D-Xylulose 5-phosphate. D-Fructose 6-phosphate + D-Glyceraldehyde 3-phosphate <=> D-Erythrose 4-phosphate + D-Xylulose 5-phosphate (R01067, EC 2.2.1.1). Catalysed by transketolase: tkta (111571957), tktb (111573847), 111585907.
D-Glyceraldehyde 3-phosphate + Sedoheptulose 7-phosphate <=> D-Xylulose 5-phosphate + D-Ribose 5-phosphate. Sedoheptulose 7-phosphate + D-Glyceraldehyde 3-phosphate <=> D-Ribose 5-phosphate + D-Xylulose 5-phosphate (R01641, EC 2.2.1.1). Catalysed by transketolase: tkta, tktb, 111585907.
D-Ribose 5-phosphate <=> 5-Phospho-alpha-D-ribose 1-diphosphate. ATP + D-Ribose 5-phosphate <=> AMP + 5-Phospho-alpha-D-ribose 1-diphosphate (R01049, EC 2.7.6.1). Catalysed by ribose-phosphate pyrophosphokinase: prps1b (111565577), 111580298.
D-Ribose 5-phosphate <=> D-Ribulose 5-phosphate (R01056, EC 5.3.1.6). Catalysed by ribose 5-phosphate isomerase A: rpia (111569318).
D-Glyceraldehyde 3-phosphate + Sedoheptulose 7-phosphate <=> D-Erythrose 4-phosphate + D-Fructose 6-phosphate. Sedoheptulose 7-phosphate + D-Glyceraldehyde 3-phosphate <=> D-Erythrose 4-phosphate + D-Fructose 6-phosphate (R08575, EC 2.2.1.2). Catalysed by transaldolase: taldo1 (111568565).
D-Fructose 6-phosphate <=> D-Fructose 1,6-bisphosphate. D-Fructose 1,6-bisphosphate + H2O <=> D-Fructose 6-phosphate + Orthophosphate (R00762, EC 3.1.3.11). Catalysed by fructose-1,6-bisphosphatase I: fbp1b (111565426), 111570715, fbp2 (111570716).
L-2-Aminoadipate <=> 2-Oxoadipate. L-2-Aminoadipate + 2-Oxoglutarate <=> 2-Oxoadipate + L-Glutamate (R01939, EC 2.6.1.39). Catalysed by kynurenine/2-aminoadipate aminotransferase: aadat (111576833).
2-Oxoadipate <=> Glutaryl-CoA. 2-Oxoadipate + CoA + NAD+ <=> Glutaryl-CoA + CO2 + NADH + H+ (R01933, EC 1.2.1.-). Catalysed by dihydrolipoyl dehydrogenase: dldh; 2-oxoglutarate dehydrogenase E2 component (dihydrolipoamide succinyltransferase): dlst, 111583364; 2-oxoadipate dehydrogenase E1 component: dhtkd1 (111566787).
